# Glutathione metabolism - Streptococcus suis BM407 (serotype 2)
KEGG pathway ssb00480
Organism: Streptococcus suis BM407 (serotype 2) (Prokaryotes > Bacteria > Bacilli > Streptococcus)
Derived from the reference map by orthology, which does not show that the pathway is active here.
Only part of this genome's gene assignments is listed here.
Class: Metabolism > Metabolism of other amino acids

## Glutathione biosynthesis, glutamate => glutathione (module M00118, partly present)
Step 1: L-Glutamate => gamma-L-Glutamyl-L-cysteine. ATP + L-Glutamate + L-Cysteine <=> ADP + Orthophosphate + gamma-L-Glutamyl-L-cysteine (R00894, EC 6.3.2.2). Catalysed by glutamate---cysteine ligase: gshA (SSUBM407_1829).
Step 2: gamma-L-Glutamyl-L-cysteine => Glutathione. ATP + gamma-L-Glutamyl-L-cysteine + Glycine <=> ADP + Orthophosphate + Glutathione (R00497, EC 6.3.2.3). Catalysed by glutamate---cysteine ligase / glutathione synthase: gshA.

## Further reactions
- NADPH + Glutathione disulfide => NADP+ + Glutathione. 2 Glutathione + NADP+ <=> Glutathione disulfide + NADPH + H+ (R00115, EC 1.8.1.7). Catalysed by glutathione reductase (NADPH): gor (SSUBM407_0451).
- Glutathione => Glutathione disulfide. Hydrogen peroxide + 2 Glutathione <=> Glutathione disulfide + 2 H2O (R00274, EC 1.11.1.9). Catalysed by glutathione peroxidase: SSUBM407_1221.
- NADP+ => NADPH. Isocitrate + NADP+ <=> 2-Oxoglutarate + CO2 + NADPH + H+ (R00267, EC 1.1.1.42). Catalysed by isocitrate dehydrogenase: icd (SSUBM407_0746).
- NADP+ => NADPH. 6-Phospho-D-gluconate + NADP+ <=> D-Ribulose 5-phosphate + CO2 + NADPH + H+ (R01528, EC 1.1.1.44). Catalysed by 6-phosphogluconate dehydrogenase: gnd (SSUBM407_1615).
- NADP+ => NADPH. beta-D-Glucose 6-phosphate + NADP+ <=> D-Glucono-1,5-lactone 6-phosphate + NADPH + H+ (R02736, EC 1.1.1.363, 1.1.1.49). Catalysed by glucose-6-phosphate 1-dehydrogenase: zwf (SSUBM407_0761).
